One subsystem of P. pastoris model iMT1026 v3 (ymorningrock/ferulic-acid-tolerance), a genome-scale metabolic model of Komagataella phaffii GS115: 15 reactions and 14 genes.

1. 2-dehydropantoate 2-reductase, mitochondrial, EC 1.1.1.169
   H+ + NADPH + 2-Dehydropantoate => NADP + (R)-Pantoate  (mitochondria)
   Genes: PAS_chr1-1_0432

2. poylamine oxidase, EC 1.5.3.11
   H2O + Oxygen + N1-Acetylspermine => H2O2 + 3-Aminopropanal + N1-Acetylspermidine  (cytosol)
   Genes: PAS_chr3_0922

3. polyamine oxidase, EC 1.5.3.11
   H2O + Oxygen + N1-Acetylspermidine => H2O2 + 3-Aminopropanal + N-Acetylputrescine  (cytosol)
   Genes: PAS_chr3_0922

4. aldehyde dehydrogenase (3-aminopropanal, NAD), EC 1.2.1.3
   H2O + NAD+ + 3-Aminopropanal => 2 H+ + NADH + beta-Alanine  (cytosol)
   Genes: PAS_chr2-1_0453

5. pantothenate synthase, EC 6.3.2.1
   ATP + beta-Alanine + (R)-Pantoate => Diphosphate + H+ + AMP + (R)-Pantothenate  (cytosol)
   Genes: PAS_chr1-4_0198

6. pantothenate kinase, EC 2.7.1.33
   ATP + (R)-Pantothenate => H+ + ADP + D-4'-Phosphopantothenate  (cytosol)
   Genes: PAS_chr1-1_0324

7. phosphopantothenate-cysteine ligase, EC 6.3.2.5
   CTP + L-Cysteine + D-4'-Phosphopantothenate => Diphosphate + H+ + CMP + N-((R)-4-Phosphopantothenoyl)-L-cysteine  (cytosol)
   Genes: PAS_chr2-2_0204

8. phosphopantothenoylcysteine decarboxylase, EC 4.1.1.36
   H+ + N-((R)-4-Phosphopantothenoyl)-L-cysteine => CO2 + Pantetheine 4'-phosphate  (cytosol)
   Genes: PAS_chr2-1_0871 or PAS_chr3_1031

9. pantetheine-phosphate adenylyltransferase, EC 3.6.1.9
   H+ + ATP + Pantetheine 4'-phosphate => Diphosphate + Dephospho-CoA  (cytosol)
   Genes: PAS_chr4_0023

10. dephospho-CoA kinase, EC 2.7.1.24
   ATP + Dephospho-CoA => H+ + ADP + CoA  (cytosol)
   Genes: PAS_chr4_0477

11. biotin synthase, EC 2.8.1.6
   Dethiobiotin + Sulfur <=> 2 H+ + Biotin  (cytosol)
   Genes: PAS_chr1-3_0052

12. biotin-[acetyl-CoA-carboxylase] ligase, EC 6.2.1.11, 6.3.4.9, 6.3.4.10, 6.3.4.11
   H+ + ATP + Biotin => Diphosphate + Biotinyl-5'-AMP  (cytosol)
   Genes: PAS_chr3_0569

13. 3-methyl-2-oxobutanoate hydroxymethyltransferase, EC 2.1.2.11
   H2O + 5,10-Methylenetetrahydrofolate + 3-Methyl-2-oxobutanoate => Tetrahydrofolate + 2-Dehydropantoate  (cytosol)
   Genes: PAS_chr3_1012

14. 2-dehydropantoate 2-reductase, EC 1.1.1.169
   H+ + NADPH + 2-Dehydropantoate => NADP + (R)-Pantoate  (cytosol)
   Genes: PAS_chr4_0968

15. poylamine oxidase, EC 1.5.3.16
   H2O + Oxygen + Spermine => H2O2 + 3-Aminopropanal + Spermidine  (cytosol)
   Genes: PAS_chr3_0922

Genes: PAS_chr1-1_0432, PAS_chr3_0922, PAS_chr2-2_0204, PAS_chr3_0569, PAS_chr1-3_0052, PAS_chr4_0477, PAS_chr4_0968, PAS_chr3_1012, PAS_chr1-4_0198, PAS_chr1-1_0324, PAS_chr2-1_0871, PAS_chr3_1031, PAS_chr4_0023, PAS_chr2-1_0453

Subsystem: Pantothenate and CoA Biosynthesis